Alanine and Aspartate Metabolism in Vibrio mediterranei NBRC 15635
Subsystem of EMBL GEMs Vibrio mediterranei NBRC 15635, a genome-scale metabolic model of Vibrio mediterranei NBRC 15635. It holds 9 reactions and 13 genes.
The model file names no subsystems; reactions are grouped by the subsystem or pathway that their identifiers have in BiGG, VMH, KEGG or MetaCyc, so a group may be only a fragment of its pathway.

reaction | equation | compartment | EC | gene rule | PMID
ALAR: Alanine racemase | L-Alanine <-> D-Alanine | cytosol | 5.1.1.1 | WP_081875910.1 | -
DAAD: D-Amino acid dehydrogenase | D-Alanine + Flavin adenine dinucleotide oxidized + H2O -> Flavin adenine dinucleotide reduced + Ammonium + Pyruvate | cytosol | 1.4.99.1 | WP_062460009.1 | -
ALATA_L: L-alanine transaminase | 2-Oxoglutarate + L-Alanine <-> L-Glutamate + Pyruvate | cytosol | 2.6.1.2 | HOP38_RS04015 or WP_062460058.1 or WP_062461977.1 | -
ASPTA: Aspartate transaminase | 2-Oxoglutarate + L-Aspartate <-> L-Glutamate + Oxaloacetate | cytosol | 2.6.1.1 | WP_062455946.1 or HOP38_RS10315 | -
ASADi: Aspartate semialdehyde dehydrogenase  irreversible | 4-Phospho-L-aspartate + H+ + Nicotinamide adenine dinucleotide phosphate - reduced -> L-Aspartate 4-semialdehyde + Nicotinamide adenine dinucleotide phosphate + Phosphate | cytosol | 1.2.1.11 | WP_062457801.1 | -
ASNNpp: L-asparaginase | L-Asparagine + H2O -> L-Aspartate + Ammonium | periplasm | 3.5.1.38 | WP_031493949.1 | -
ASNN: L-asparaginase | L-Asparagine + H2O -> L-Aspartate + Ammonium | cytosol | 3.5.1.38 | WP_031493949.1 or WP_062463014.1 | -
ASNS1: Asparagine synthase (glutamine-hydrolysing) | L-Aspartate + ATP + L-Glutamine + H2O -> AMP + L-Asparagine + L-Glutamate + H+ + Diphosphate | cytosol | 6.3.5.4 | WP_062456912.1 or WP_062462532.1 | -
ASPT: L-aspartase | L-Aspartate -> Fumarate + Ammonium | cytosol | 4.3.1.1 | WP_038223844.1 | -

Genes: WP_081875910.1, HOP38_RS04015, WP_062460058.1, WP_062461977.1, WP_062457801.1, WP_031493949.1, WP_062463014.1, WP_062456912.1, WP_062462532.1, WP_038223844.1, WP_062455946.1, HOP38_RS10315, WP_062460009.1